One subsystem of L_lactis_NZ9000 (DriesClose/Validation-PaRMMoSaHN), a genome-scale metabolic model of an organism or community that the file does not name: 3 reactions and 1 gene.

1. S-Adenosyl-L-methionine:ethanolamine-phosphate N-methyltransferase, EC 2.1.1.103
   S-Adenosyl-L-methionine + Phosphoethanolamine <=> H+ + S-Adenosyl-homocysteine + N-Methylethanolamine phosphate  (cytosol)
   Genes: KDHFCO_08450

2. S-Adenosyl-L-methionine:phosphodimethylethanolamine N-methyltransferase, EC 2.1.1.103
   H+ + S-Adenosyl-homocysteine + Phosphocholine => S-Adenosyl-L-methionine + Phosphodimethylethanolamine  (cytosol)
   Genes: KDHFCO_08450

3. S-Adenosyl-L-methionine:methylethanolamine phosphate N-methyltransferase, EC 2.1.1.103
   S-Adenosyl-L-methionine + N-Methylethanolamine phosphate => H+ + S-Adenosyl-homocysteine + Phosphodimethylethanolamine  (cytosol)
   Genes: KDHFCO_08450

Subsystem: phosphatidylcholine biosynthesis III